Pathway: Biosynthesis of cofactors - Kosakonia sp. SMBL-WEM22 (part 1 of 2)
KEGG pathway kob01240
Organism: Kosakonia sp. SMBL-WEM22 (Prokaryotes > Bacteria > Enterobacteria > Kosakonia)
Genes are placed on KEGG's reference pathway by orthology. The organism may not use every step.
Class: Pathway map

Heme biosynthesis, plants and bacteria, glutamate => heme (module M00121, complete in this genome)
(1) L-Glutamate => L-Glutamyl-tRNA(Glu). tRNA(Glu) + L-Glutamate + ATP <=> L-Glutamyl-tRNA(Glu) + Diphosphate + AMP (R05578, EC 6.1.1.17). Catalysed by glutamyl-tRNA synthetase: gltX (HF650_17050).
(2) L-Glutamyl-tRNA(Glu) => (S)-4-Amino-5-oxopentanoate. L-Glutamyl-tRNA(Glu) + NADPH + H+ <=> (S)-4-Amino-5-oxopentanoate + tRNA(Glu) + NADP+ (R04109, EC 1.2.1.70). Catalysed by glutamyl-tRNA reductase: hemA (HF650_12515).
(3) (S)-4-Amino-5-oxopentanoate => 5-Aminolevulinate. 5-Aminolevulinate <=> (S)-4-Amino-5-oxopentanoate (R02272, EC 5.4.3.8). Catalysed by glutamate-1-semialdehyde 2,1-aminomutase: hemL (HF650_04520).
(4) 5-Aminolevulinate => Porphobilinogen. 2 5-Aminolevulinate <=> Porphobilinogen + 2 H2O (R00036, EC 4.2.1.24). Catalysed by porphobilinogen synthase: hemB (HF650_05285).
(5) Porphobilinogen => Hydroxymethylbilane. 4 Porphobilinogen + H2O <=> Hydroxymethylbilane + 4 Ammonia (R00084, EC 2.5.1.61). Catalysed by hydroxymethylbilane synthase: hemC (HF650_23365).
(6) Hydroxymethylbilane => Uroporphyrinogen III. Hydroxymethylbilane <=> Uroporphyrinogen III + H2O (R03165, EC 4.2.1.75). Catalysed by uroporphyrinogen-III synthase: hemD (HF650_23370).
(7) Uroporphyrinogen III => Coproporphyrinogen III. Uroporphyrinogen III <=> Coproporphyrinogen III + 4 CO2 (R03197, EC 4.1.1.37). Catalysed by uroporphyrinogen decarboxylase: hemE (HF650_22970).
(8) Coproporphyrinogen III => Protoporphyrinogen IX. Coproporphyrinogen III + Oxygen <=> Protoporphyrinogen IX + 2 CO2 + 2 H2O (R03220, EC 1.3.3.3). Catalysed by coproporphyrinogen III oxidase: hemF (HF650_17185). Alternatively: Coproporphyrinogen III + 2 S-Adenosyl-L-methionine <=> Protoporphyrinogen IX + 2 CO2 + 2 L-Methionine + 2 5'-Deoxyadenosine (R06895, EC 1.3.98.3). Catalysed by oxygen-independent coproporphyrinogen III oxidase: HF650_16485, hemN (HF650_24005).
(9) Protoporphyrinogen IX => Protoporphyrin. Protoporphyrinogen IX + 3 Quinone <=> Protoporphyrin + 3 Hydroquinone (R09489, EC 1.3.5.3). Catalysed by menaquinone-dependent protoporphyrinogen oxidase: hemG (HF650_23140). Alternatively: Protoporphyrinogen IX + 3 Acceptor <=> Protoporphyrin + 3 Reduced acceptor (R12605, EC 1.3.99.-). Catalysed by protoporphyrinogen IX oxidase: HF650_10615.
(10) Protoporphyrin => Heme. Protoporphyrin + Fe2+ <=> Heme + 2 H+ (R00310, EC 4.98.1.1). Catalysed by protoporphyrin/coproporphyrin ferrochelatase: hemH (HF650_06020).

Pimeloyl-ACP biosynthesis, BioC-BioH pathway, malonyl-ACP => pimeloyl-ACP (module M00572, complete in this genome)
(1) Malonyl-[acyl-carrier protein] => Malonyl-[acp] methyl ester. S-Adenosyl-L-methionine + Malonyl-[acyl-carrier protein] <=> S-Adenosyl-L-homocysteine + Malonyl-[acp] methyl ester (R09543, EC 2.1.1.197). Catalysed by malonyl-CoA O-methyltransferase: bioC (HF650_07565).
(2) Malonyl-[acp] methyl ester => 3-Ketoglutaryl-[acp] methyl ester. Malonyl-[acp] methyl ester + Malonyl-[acyl-carrier protein] <=> 3-Ketoglutaryl-[acp] methyl ester + CO2 + Acyl-carrier protein (R10115, EC 2.3.1.179, 2.3.1.41). Catalysed by 3-oxoacyl-[acyl-carrier-protein] synthase I: fabB (HF650_16365); 3-oxoacyl-[acyl-carrier-protein] synthase II: fabF (HF650_04775), fabF (HF650_09390), HF650_23505.
(3) 3-Ketoglutaryl-[acp] methyl ester => 3-Hydroxyglutaryl-[acp] methyl ester. 3-Ketoglutaryl-[acp] methyl ester + NADPH + H+ <=> 3-Hydroxyglutaryl-[acp] methyl ester + NADP+ (R10116, EC 1.1.1.100). Catalysed by 3-oxoacyl-[acyl-carrier protein] reductase: HF650_08880, fabG (HF650_09380), fabG (HF650_23495).
(4) 3-Hydroxyglutaryl-[acp] methyl ester => Enoylglutaryl-[acp] methyl ester. 3-Hydroxyglutaryl-[acp] methyl ester <=> Enoylglutaryl-[acp] methyl ester + H2O (R10117, EC 4.2.1.59). Catalysed by 3-hydroxyacyl-[acyl-carrier-protein] dehydratase: fabZ (HF650_04640).
(5) Enoylglutaryl-[acp] methyl ester => Glutaryl-[acp] methyl ester. Enoylglutaryl-[acp] methyl ester + NADPH + H+ <=> Glutaryl-[acp] methyl ester + NADP+ (R10118, EC 1.3.1.10). Catalysed by enoyl-[acyl-carrier protein] reductase I: fabI (HF650_12115).
(6) Glutaryl-[acp] methyl ester => 3-Ketopimeloyl-[acp] methyl ester. Glutaryl-[acp] methyl ester + Malonyl-[acyl-carrier protein] <=> 3-Ketopimeloyl-[acp] methyl ester + CO2 + Acyl-carrier protein (R10119, EC 2.3.1.179, 2.3.1.41). Catalysed by 3-oxoacyl-[acyl-carrier-protein] synthase I: fabB; 3-oxoacyl-[acyl-carrier-protein] synthase II: fabF, HF650_23505.
(7) 3-Ketopimeloyl-[acp] methyl ester => 3-Hydroxypimeloyl-[acp] methyl ester. 3-Ketopimeloyl-[acp] methyl ester + NADPH + H+ <=> 3-Hydroxypimeloyl-[acp] methyl ester + NADP+ (R10120, EC 1.1.1.100). Catalysed by 3-oxoacyl-[acyl-carrier protein] reductase: HF650_08880, fabG.
(8) 3-Hydroxypimeloyl-[acp] methyl ester => Enoylpimeloyl-[acp] methyl ester. 3-Hydroxypimeloyl-[acp] methyl ester <=> Enoylpimeloyl-[acp] methyl ester + H2O (R10121, EC 4.2.1.59). Catalysed by 3-hydroxyacyl-[acyl-carrier-protein] dehydratase: fabZ.
(9) Enoylpimeloyl-[acp] methyl ester => Pimeloyl-[acyl-carrier protein] methyl ester. Enoylpimeloyl-[acp] methyl ester + NADPH + H+ <=> Pimeloyl-[acyl-carrier protein] methyl ester + NADP+ (R10122, EC 1.3.1.10). Catalysed by enoyl-[acyl-carrier protein] reductase I: fabI.
(10) Pimeloyl-[acyl-carrier protein] methyl ester => Pimeloyl-[acyl-carrier protein]. Pimeloyl-[acyl-carrier protein] methyl ester + H2O <=> Pimeloyl-[acyl-carrier protein] + Methanol (R09725, EC 3.1.1.85). Catalysed by pimeloyl-[acyl-carrier protein] methyl ester esterase: bioH (HF650_22100).

Riboflavin biosynthesis, plants and bacteria, GTP => riboflavin/FMN/FAD (module M00125, complete in this genome)
(1) GTP => 2,5-Diamino-6-(5-phospho-D-ribosylamino)pyrimidin-4(3H)-one. GTP + 4 H2O <=> Formate + 2,5-Diamino-6-(5-phospho-D-ribosylamino)pyrimidin-4(3H)-one + 2 Orthophosphate (R00425, EC 3.5.4.25). Catalysed by GTP cyclohydrolase II: ribA (HF650_12180).
(2) 2,5-Diamino-6-(5-phospho-D-ribosylamino)pyrimidin-4(3H)-one => 5-Amino-6-(5'-phosphoribosylamino)uracil. 2,5-Diamino-6-(5-phospho-D-ribosylamino)pyrimidin-4(3H)-one + H2O <=> 5-Amino-6-(5'-phosphoribosylamino)uracil + Ammonia (R03459, EC 3.5.4.26). Catalysed by diaminohydroxyphosphoribosylaminopyrimidine deaminase / 5-amino-6-(5-phosphoribosylamino)uracil reductase: ribD (HF650_05600).
(3) 5-Amino-6-(5'-phosphoribosylamino)uracil => 5-Amino-6-(5'-phospho-D-ribitylamino)uracil. 5-Amino-6-(5'-phospho-D-ribitylamino)uracil + NADP+ <=> 5-Amino-6-(5'-phosphoribosylamino)uracil + NADPH + H+ (R03458, EC 1.1.1.193). Catalysed by diaminohydroxyphosphoribosylaminopyrimidine deaminase / 5-amino-6-(5-phosphoribosylamino)uracil reductase: ribD.
(4) 5-Amino-6-(5'-phospho-D-ribitylamino)uracil => 5-Amino-6-(1-D-ribitylamino)uracil. 5-Amino-6-(5'-phospho-D-ribitylamino)uracil + H2O <=> 5-Amino-6-(1-D-ribitylamino)uracil + Orthophosphate (R07280, EC 3.1.3.104). Catalysed by FMN hydrolase / 5-amino-6-(5-phospho-D-ribitylamino)uracil phosphatase: yigB (HF650_23330).
(5) New starting compound: D-Ribulose 5-phosphate => L-3,4-Dihydroxybutan-2-one 4-phosphate. D-Ribulose 5-phosphate <=> L-3,4-Dihydroxybutan-2-one 4-phosphate + Formate (R07281, EC 4.1.99.12). Catalysed by 3,4-dihydroxy 2-butanone 4-phosphate synthase: ribB (HF650_20640).
(6) 5-Amino-6-(1-D-ribitylamino)uracil + L-3,4-Dihydroxybutan-2-one 4-phosphate => 6,7-Dimethyl-8-(D-ribityl)lumazine. 5-Amino-6-(1-D-ribitylamino)uracil + L-3,4-Dihydroxybutan-2-one 4-phosphate <=> 6,7-Dimethyl-8-(D-ribityl)lumazine + 2 H2O + Orthophosphate (R04457, EC 2.5.1.78). Catalysed by 6,7-dimethyl-8-ribityllumazine synthase: ribE (HF650_05605).
(7) 6,7-Dimethyl-8-(D-ribityl)lumazine => Riboflavin. 2 6,7-Dimethyl-8-(D-ribityl)lumazine <=> Riboflavin + 5-Amino-6-(1-D-ribitylamino)uracil (R00066, EC 2.5.1.9). Catalysed by riboflavin synthase: HF650_10475.
(8) Riboflavin => FMN. ATP + Riboflavin <=> ADP + FMN (R00549, EC 2.7.1.26). Catalysed by riboflavin kinase / FMN adenylyltransferase: ribF (HF650_03965).
(9) FMN => FAD. ATP + FMN <=> Diphosphate + FAD (R00161, EC 2.7.7.2). Catalysed by riboflavin kinase / FMN adenylyltransferase: ribF.

Menaquinone biosynthesis, chorismate (+ polyprenyl-PP) => menaquinol (module M00116, complete in this genome)
(1) Chorismate <=> Isochorismate (R01717, EC 5.4.4.2). Catalysed by menaquinone-specific isochorismate synthase: menF (HF650_16100).
(2) Isochorismate => 2-Succinyl-5-enolpyruvyl-6-hydroxy-3-cyclohexene-1-carboxylate. Isochorismate + 2-Oxoglutarate <=> 2-Succinyl-5-enolpyruvyl-6-hydroxy-3-cyclohexene-1-carboxylate + CO2 (R08165, EC 2.2.1.9). Catalysed by 2-succinyl-5-enolpyruvyl-6-hydroxy-3-cyclohexene-1-carboxylate synthase: menD (HF650_16095).
(3) 2-Succinyl-5-enolpyruvyl-6-hydroxy-3-cyclohexene-1-carboxylate => (1R,6R)-6-Hydroxy-2-succinylcyclohexa-2,4-diene-1-carboxylate. 2-Succinyl-5-enolpyruvyl-6-hydroxy-3-cyclohexene-1-carboxylate <=> (1R,6R)-6-Hydroxy-2-succinylcyclohexa-2,4-diene-1-carboxylate + Pyruvate (R08166, EC 4.2.99.20). Catalysed by 2-succinyl-6-hydroxy-2,4-cyclohexadiene-1-carboxylate synthase: menH (HF650_16090).
(4) (1R,6R)-6-Hydroxy-2-succinylcyclohexa-2,4-diene-1-carboxylate => 2-Succinylbenzoate. 2-Succinylbenzoate + H2O <=> (1R,6R)-6-Hydroxy-2-succinylcyclohexa-2,4-diene-1-carboxylate (R04031, EC 4.2.1.113). Catalysed by o-succinylbenzoate synthase: menC (HF650_16080).
(5) 2-Succinylbenzoate => 2-Succinylbenzoyl-CoA. ATP + 2-Succinylbenzoate + CoA <=> AMP + Diphosphate + 2-Succinylbenzoyl-CoA (R04030, EC 6.2.1.26). Catalysed by o-succinylbenzoate---CoA ligase: menE (HF650_16075).
(6) 2-Succinylbenzoyl-CoA => 1,4-Dihydroxy-2-naphthoyl-CoA. 2-Succinylbenzoyl-CoA <=> 1,4-Dihydroxy-2-naphthoyl-CoA + H2O (R07263, EC 4.1.3.36). Catalysed by naphthoate synthase: menB (HF650_16085).
(7) 1,4-Dihydroxy-2-naphthoyl-CoA => 1,4-Dihydroxy-2-naphthoate. 1,4-Dihydroxy-2-naphthoyl-CoA + H2O <=> 1,4-Dihydroxy-2-naphthoate + CoA (R07262, EC 3.1.2.28). Catalysed by 1,4-dihydroxy-2-naphthoyl-CoA hydrolase: menI (HF650_10380).
(8) 1,4-Dihydroxy-2-naphthoate + all-trans-Polyprenyl diphosphate => Demethylmenaquinol. all-trans-Polyprenyl diphosphate + 1,4-Dihydroxy-2-naphthoate <=> Demethylmenaquinol + Diphosphate + CO2 (R10757, EC 2.5.1.74). Catalysed by 1,4-dihydroxy-2-naphthoate polyprenyltransferase: menA (HF650_23735).
(9) Demethylmenaquinol => Menaquinol. Demethylmenaquinol + S-Adenosyl-L-methionine <=> Menaquinol + S-Adenosyl-L-homocysteine (R09736, EC 2.1.1.163). Catalysed by demethylmenaquinone methyltransferase / 2-methoxy-6-polyprenyl-1,4-benzoquinol methylase: ubiE (HF650_23215).

Ubiquinone biosynthesis, prokaryotes, chorismate (+ polyprenyl-PP) => ubiquinol (module M00117, complete in this genome)
(1) Chorismate <=> 4-Hydroxybenzoate. 4-Hydroxybenzoate + Pyruvate <=> Chorismate (R01302, EC 4.1.3.40). Catalysed by chorismate lyase: ubiC (HF650_22740).
(2) 4-Hydroxybenzoate + all-trans-Polyprenyl diphosphate => 4-Hydroxy-3-polyprenylbenzoate. all-trans-Polyprenyl diphosphate + 4-Hydroxybenzoate <=> 4-Hydroxy-3-polyprenylbenzoate + Diphosphate (R05000, EC 2.5.1.39). Catalysed by 4-hydroxybenzoate polyprenyltransferase: ubiA (HF650_22735).
(3) 4-Hydroxy-3-polyprenylbenzoate => 2-Polyprenylphenol. 2-Polyprenylphenol + CO2 <=> 4-Hydroxy-3-polyprenylbenzoate (R04985, EC 4.1.1.98). Catalysed by 4-hydroxy-3-polyprenylbenzoate decarboxylase: ubiD (HF650_23175); flavin prenyltransferase: HF650_16305.
(4) 2-Polyprenylphenol => 2-Polyprenyl-6-hydroxyphenol. 2-Polyprenylphenol + NADPH + H+ + Oxygen <=> 2-Polyprenyl-6-hydroxyphenol + NADP+ + H2O (R08768, EC 1.14.13.240). Catalysed by 2-polyprenylphenol 6-hydroxylase: ubiI (HF650_19945).
(5) 2-Polyprenyl-6-hydroxyphenol => 2-Polyprenyl-6-methoxyphenol. 2-Polyprenyl-6-hydroxyphenol + S-Adenosyl-L-methionine <=> 2-Polyprenyl-6-methoxyphenol + S-Adenosyl-L-homocysteine (R08769, EC 2.1.1.222). Catalysed by 2-polyprenyl-6-hydroxyphenyl methylase / 3-demethylubiquinone-9 3-methyltransferase: ubiG (HF650_16015).
(6) 2-Polyprenyl-6-methoxyphenol => 2-Methoxy-6-all-trans-polyprenyl-1,4-benzoquinol. 2-Polyprenyl-6-methoxyphenol + Oxygen <=> 2-Methoxy-6-all-trans-polyprenyl-1,4-benzoquinol + H2O (R12658, EC 1.14.13.-). Catalysed by 2-octaprenyl-6-methoxyphenol hydroxylase: ubiH (HF650_19950).
(7) 2-Methoxy-6-all-trans-polyprenyl-1,4-benzoquinol => 5-Methoxy-2-methyl-3-(all-trans-polyprenyl)benzene-1,4-diol. S-Adenosyl-L-methionine + 2-Methoxy-6-all-trans-polyprenyl-1,4-benzoquinol <=> S-Adenosyl-L-homocysteine + 5-Methoxy-2-methyl-3-(all-trans-polyprenyl)benzene-1,4-diol (R09737, EC 2.1.1.201). Catalysed by demethylmenaquinone methyltransferase / 2-methoxy-6-polyprenyl-1,4-benzoquinol methylase: ubiE.
(8) 5-Methoxy-2-methyl-3-(all-trans-polyprenyl)benzene-1,4-diol => 3-Demethylubiquinol. 5-Methoxy-2-methyl-3-(all-trans-polyprenyl)benzene-1,4-diol + Reduced acceptor + Oxygen <=> 3-Demethylubiquinol + Acceptor + H2O (R12067, EC 1.14.99.60). Catalysed by 3-demethoxyubiquinol 3-hydroxylase: ubiF (HF650_07110).
(9) 3-Demethylubiquinol => Ubiquinol. S-Adenosyl-L-methionine + 3-Demethylubiquinol <=> S-Adenosyl-L-homocysteine + Ubiquinol (R12657, EC 2.1.1.64). Catalysed by 2-polyprenyl-6-hydroxyphenyl methylase / 3-demethylubiquinone-9 3-methyltransferase: ubiG.

Tetrahydrofolate biosynthesis, GTP => THF (module M00126, complete in this genome)
(1) GTP => Formamidopyrimidine nucleoside triphosphate. GTP + H2O <=> Formamidopyrimidine nucleoside triphosphate (R00428, EC 3.5.4.16). Catalysed by GTP cyclohydrolase IA: folE (HF650_15770).
(2) Formamidopyrimidine nucleoside triphosphate => 2,5-Diaminopyrimidine nucleoside triphosphate. Formamidopyrimidine nucleoside triphosphate + H2O <=> 2,5-Diaminopyrimidine nucleoside triphosphate + Formate (R05046, EC 3.5.4.16). Catalysed by GTP cyclohydrolase IA: folE.
(3) 2,5-Diaminopyrimidine nucleoside triphosphate <=> 2,5-Diamino-6-(5'-triphosphoryl-3',4'-trihydroxy-2'-oxopentyl)-amino-4-oxopyrimidine (R05048, EC 3.5.4.16). Catalysed by GTP cyclohydrolase IA: folE.
(4) 2,5-Diamino-6-(5'-triphosphoryl-3',4'-trihydroxy-2'-oxopentyl)-amino-4-oxopyrimidine => 7,8-Dihydroneopterin 3'-triphosphate. 7,8-Dihydroneopterin 3'-triphosphate + H2O <=> 2,5-Diamino-6-(5'-triphosphoryl-3',4'-trihydroxy-2'-oxopentyl)-amino-4-oxopyrimidine (R04639, EC 3.5.4.16). Catalysed by GTP cyclohydrolase IA: folE.
(5) 7,8-Dihydroneopterin 3'-triphosphate => Dihydroneopterin phosphate. 7,8-Dihydroneopterin 3'-triphosphate + H2O <=> Dihydroneopterin phosphate + Diphosphate (R04638, EC 3.6.1.67). Catalysed by dihydroneopterin triphosphate diphosphatase: nudB (HF650_13940).
(6) Dihydroneopterin phosphate => 7,8-Dihydroneopterin. Reaction R04621. No gene is listed for this step.
* Alternative to steps 5-6: 7,8-Dihydroneopterin 3'-triphosphate => 7,8-Dihydroneopterin. 7,8-Dihydroneopterin 3'-triphosphate + 3 H2O <=> 7,8-Dihydroneopterin + 3 Orthophosphate (R04620, EC 3.1.3.1). Catalysed by alkaline phosphatase: phoA (HF650_05340).
(7) 7,8-Dihydroneopterin => 6-(Hydroxymethyl)-7,8-dihydropterin. 7,8-Dihydroneopterin <=> Glycolaldehyde + 6-(Hydroxymethyl)-7,8-dihydropterin (R03504, EC 4.1.2.25). Catalysed by 7,8-dihydroneopterin aldolase/epimerase/oxygenase: folB (HF650_20680).
(8) 6-(Hydroxymethyl)-7,8-dihydropterin => 6-Hydroxymethyl-7,8-dihydropterin diphosphate. ATP + 6-(Hydroxymethyl)-7,8-dihydropterin <=> AMP + 6-Hydroxymethyl-7,8-dihydropterin diphosphate (R03503, EC 2.7.6.3). Catalysed by 2-amino-4-hydroxy-6-hydroxymethyldihydropteridine diphosphokinase: folK (HF650_04460).
(9) From the product of step 7: 6-(Hydroxymethyl)-7,8-dihydropterin => Dihydropteroate. 6-(Hydroxymethyl)-7,8-dihydropterin + 4-Aminobenzoate <=> Dihydropteroate + H2O (R03066, EC 2.5.1.15). Catalysed by dihydropteroate synthase: folP (HF650_21140).
(10) From the product of step 8: 6-Hydroxymethyl-7,8-dihydropterin diphosphate => Dihydropteroate. 6-Hydroxymethyl-7,8-dihydropterin diphosphate + 4-Aminobenzoate <=> Diphosphate + Dihydropteroate (R03067, EC 2.5.1.15). Catalysed by dihydropteroate synthase: folP.
(11) Dihydropteroate => Dihydrofolate. ATP + Dihydropteroate + L-Glutamate <=> ADP + Orthophosphate + Dihydrofolate (R02237, EC 6.3.2.12, 6.3.2.17). Catalysed by dihydrofolate synthase / folylpolyglutamate synthase: folC (HF650_16325).
(12) Dihydrofolate <=> Tetrahydrofolate. Tetrahydrofolate + NAD+ <=> Dihydrofolate + NADH + H+ (R00936, EC 1.5.1.3). Catalysed by dihydrofolate reductase: folA (HF650_04030). Alternatively: Tetrahydrofolate + NADP+ <=> Dihydrofolate + NADPH + H+ (R00939, EC 1.5.1.3). Catalysed by dihydrofolate reductase: folA.

Thiamine biosynthesis, prokaryotes, AIR (+ DXP/tyrosine) => TMP/TPP (module M00127, complete in this genome)
(1) Sulfur-carrier protein => Adenylyl-[sulfur-carrier protein]. Sulfur-carrier protein + ATP <=> Adenylyl-[sulfur-carrier protein] + Diphosphate (R07459, EC 2.7.7.73). Catalysed by sulfur carrier protein ThiS adenylyltransferase: HF650_22995.
(2) Adenylyl-[sulfur-carrier protein] => Thiocarboxy-[sulfur-carrier protein]. [Enzyme]-S-sulfanylcysteine + Adenylyl-[sulfur-carrier protein] + Reduced acceptor <=> AMP + Thiocarboxy-[sulfur-carrier protein] + [Enzyme]-cysteine + Acceptor (R07461, EC 2.8.1.4). Catalysed by tRNA uracil 4-sulfurtransferase: thiI (HF650_05645).
(3) New starting compound: L-Tyrosine => Iminoglycine. L-Tyrosine + S-Adenosyl-L-methionine + Reduced acceptor <=> Iminoglycine + 4-Cresol + 5'-Deoxyadenosine + L-Methionine + Acceptor (R10246, EC 4.1.99.19). Catalysed by 2-iminoacetate synthase: thiH (HF650_23010).
(4) 1-Deoxy-D-xylulose 5-phosphate + Iminoglycine + Thiocarboxy-[sulfur-carrier protein] => 2-[(2R,5Z)-2-Carboxy-4-methylthiazol-5(2H)-ylidene]ethyl phosphate. 1-Deoxy-D-xylulose 5-phosphate + Iminoglycine + Thiocarboxy-[sulfur-carrier protein] <=> 2-[(2R,5Z)-2-Carboxy-4-methylthiazol-5(2H)-ylidene]ethyl phosphate + Sulfur-carrier protein + 2 H2O (R10247, EC 2.8.1.10). Catalysed by thiazole synthase: thiG (HF650_23005).
(5) 2-[(2R,5Z)-2-Carboxy-4-methylthiazol-5(2H)-ylidene]ethyl phosphate => 2-(2-Carboxy-4-methylthiazol-5-yl)ethyl phosphate. Reaction R09977. No gene is listed for this step.
(6) New starting compound: Aminoimidazole ribotide => 4-Amino-2-methyl-5-(phosphooxymethyl)pyrimidine. Aminoimidazole ribotide + S-Adenosyl-L-methionine <=> 4-Amino-2-methyl-5-(phosphooxymethyl)pyrimidine + 5'-Deoxyadenosine + L-Methionine + Formate + CO (R03472, EC 4.1.99.17). Catalysed by phosphomethylpyrimidine synthase: thiC (HF650_22985).
(7) 4-Amino-2-methyl-5-(phosphooxymethyl)pyrimidine => 4-Amino-5-hydroxymethyl-2-methylpyrimidine diphosphate. ATP + 4-Amino-2-methyl-5-(phosphooxymethyl)pyrimidine <=> ADP + 4-Amino-5-hydroxymethyl-2-methylpyrimidine diphosphate (R04509, EC 2.7.4.7). Catalysed by hydroxymethylpyrimidine/phosphomethylpyrimidine kinase: thiD (HF650_15500).
(8) 4-Amino-5-hydroxymethyl-2-methylpyrimidine diphosphate + 2-(2-Carboxy-4-methylthiazol-5-yl)ethyl phosphate => Thiamin monophosphate. 4-Amino-5-hydroxymethyl-2-methylpyrimidine diphosphate + 2-(2-Carboxy-4-methylthiazol-5-yl)ethyl phosphate <=> Thiamin monophosphate + Diphosphate + CO2 (R10712, EC 2.5.1.3). Catalysed by thiamine-phosphate pyrophosphorylase: thiE (HF650_22990).
(9) Thiamin monophosphate => Thiamin diphosphate. ATP + Thiamin monophosphate <=> ADP + Thiamin diphosphate (R00617, EC 2.7.4.16). Catalysed by thiamine-monophosphate kinase: thiL (HF650_05615).

Siroheme biosynthesis, glutamyl-tRNA => siroheme (module M00846, complete in this genome)
(1) L-Glutamyl-tRNA(Glu) => (S)-4-Amino-5-oxopentanoate. Reaction R04109 (hemA), as in step 2 of module M00121.
(2) (S)-4-Amino-5-oxopentanoate => 5-Aminolevulinate. Reaction R02272 (hemL), as in step 3 of module M00121.
(3) 5-Aminolevulinate => Porphobilinogen. Reaction R00036 (hemB), as in step 4 of module M00121.
(4) Porphobilinogen => Hydroxymethylbilane. Reaction R00084 (hemC), as in step 5 of module M00121.
(5) Hydroxymethylbilane => Uroporphyrinogen III. Reaction R03165 (hemD), as in step 6 of module M00121.
(6) Uroporphyrinogen III => Precorrin 2. 2 S-Adenosyl-L-methionine + Uroporphyrinogen III <=> 2 S-Adenosyl-L-homocysteine + Precorrin 2 (R03194, EC 2.1.1.107). Catalysed by uroporphyrin-III C-methyltransferase / precorrin-2 dehydrogenase / sirohydrochlorin ferrochelatase: cobA (HF650_19370), cobA (HF650_21965); uroporphyrin-III C-methyltransferase: hemX (HF650_23375).
(7) Precorrin 2 => Sirohydrochlorin. Precorrin 2 + NAD+ <=> Sirohydrochlorin + NADH + H+ (R03947, EC 1.3.1.76). Catalysed by uroporphyrin-III C-methyltransferase / precorrin-2 dehydrogenase / sirohydrochlorin ferrochelatase: cobA.
(8) Sirohydrochlorin => Siroheme. Siroheme + 2 H+ <=> Fe2+ + Sirohydrochlorin (R02864, EC 4.99.1.4). Catalysed by uroporphyrin-III C-methyltransferase / precorrin-2 dehydrogenase / sirohydrochlorin ferrochelatase: cobA.

Ubiquinone biosynthesis, O2-independent, prokaryotes, chorismate (+ polyprenyl-PP) => ubiquinol (module M00989, complete in this genome)
(1) Chorismate <=> 4-Hydroxybenzoate. Reaction R01302 (ubiC), as in step 1 of module M00117.
(2) 4-Hydroxybenzoate + all-trans-Polyprenyl diphosphate => 4-Hydroxy-3-polyprenylbenzoate. Reaction R05000 (ubiA), as in step 2 of module M00117.
(3) 4-Hydroxy-3-polyprenylbenzoate => 2-Polyprenylphenol. Reaction R04985 (ubiD, HF650_16305), as in step 3 of module M00117.
(4) 2-Polyprenylphenol => 2-Polyprenyl-6-hydroxyphenol. 2-Polyprenylphenol + Prephenate + Acceptor <=> 2-Polyprenyl-6-hydroxyphenol + Phenylpyruvate + CO2 + Reduced acceptor (R13439, EC 1.97.1.15). Catalysed by 2-(all-trans-polyprenyl)phenol 6-hydroxylase (prephenate) UbiU: HF650_21040; 2-(all-trans-polyprenyl)phenol 6-hydroxylase (prephenate) UbiV: HF650_21045.
(5) 2-Polyprenyl-6-hydroxyphenol => 2-Polyprenyl-6-methoxyphenol. Reaction R08769 (ubiG), as in step 5 of module M00117.
(6) 2-Polyprenyl-6-methoxyphenol => 2-Methoxy-6-all-trans-polyprenyl-1,4-benzoquinol. 2-Polyprenyl-6-methoxyphenol + Prephenate + Acceptor <=> 2-Methoxy-6-all-trans-polyprenyl-1,4-benzoquinol + Phenylpyruvate + CO2 + Reduced acceptor (R13440, EC 1.97.1.15). Catalysed by 2-(all-trans-polyprenyl)phenol 6-hydroxylase (prephenate) UbiU: HF650_21040; 2-(all-trans-polyprenyl)phenol 6-hydroxylase (prephenate) UbiV: HF650_21045.
(7) 2-Methoxy-6-all-trans-polyprenyl-1,4-benzoquinol => 5-Methoxy-2-methyl-3-(all-trans-polyprenyl)benzene-1,4-diol. Reaction R09737 (ubiE), as in step 7 of module M00117.
